One subsystem of 90245.4 (emmamglass/PATHGENN), a genome-scale metabolic model of Oligella urethralis: 7 reactions and 2 genes.
The model file names no subsystems; reactions are grouped by the subsystem or pathway that their identifiers have in BiGG, VMH, KEGG or MetaCyc, so a group may be only a fragment of its pathway.
Identifiers like our:CEQ07_11235 are KEGG genes, often of other species, which seem to stand in for this genome's matching genes.

1. L-methionine:2-oxo-acid aminotransferase, EC 2.6.1.-, 2.6.1.88
   L-Methionine + 2-Oxo acid <=> 4-methylthio 2-oxobutyrate + L-Amino acid  (cytosol)
   Genes: our:CEQ07_11235

2. 2-(2'-methylthio)ethylmalate hydroxymutase, EC 5.4.4.-
   2-(2'-Methylthio)ethylmalate <=> 3-(2'-Methylthio)ethylmalate  (cytosol)
   Genes: our:CEQ07_05575

3. 2-(3'-methylthio)heptylmalate hydroxymutase, EC 5.4.4.-
   2-(7'-Methylthio)heptylmalate <=> 3-(7'-Methylthio)heptylmalate  (cytosol)
   Genes: our:CEQ07_05575

4. 2-(3'-methylthio)butylmalate hydroxymutase, EC 5.4.4.-
   2-(4'-Methylthio)butylmalate <=> 3-(4'-Methylthio)butylmalate  (cytosol)
   Genes: our:CEQ07_05575

5. 2-(3'-methylthio)pentylmalate hydroxymutase, EC 5.4.4.-
   2-(5'-Methylthio)pentylmalate <=> 3-(5'-Methylthio)pentylmalate  (cytosol)
   Genes: our:CEQ07_05575

6. 2-(3'-methylthio)hexylmalate hydroxymutase, EC 5.4.4.-
   2-(6'-Methylthio)hexylmalate <=> 3-(6'-Methylthio)hexylmalate  (cytosol)
   Genes: our:CEQ07_05575

7. 2-(3'-methylthio)propylmalate hydroxymutase, EC 5.4.4.-
   2-(3'-Methylthio)propylmalate <=> 3-(3'-Methylthio)propylmalate  (cytosol)
   Genes: our:CEQ07_05575

Subsystem: Glucosinolate biosynthesis